Path2Models BMID000000142759: Steroid degradation
Organism: Sarcophilus harrisii
2 reactions and 4 genes.
The model assigns no subsystems; reactions are grouped by the KEGG pathway of their KEGG reaction, so a group may be only a fragment of its pathway. Arrows are two-way because the pipeline did not curate directions.

1. Testosterone:NADP+ 17-oxidoreductase, EC 1.1.1.239, 1.1.1.51, 1.1.1.62, 1.1.1.63, 1.1.1.64
   H(+) + androstenedione + NADPH <-> testosterone + NADP(+)  (intracellular)
   Genes: HSD17B3 or HSD17B8 or HSD17B2 or LOC100931687

2. Testosterone:NAD+ 17-oxidoreductase, EC 1.1.1.239, 1.1.1.51, 1.1.1.62, 1.1.1.63
   H(+) + NADH(2-) + androstenedione <-> testosterone + NAD(+)  (intracellular)
   Genes: HSD17B8 or HSD17B2 or LOC100931687 or HSD17B3

Genes: HSD17B3, HSD17B8, HSD17B2, LOC100931687